One subsystem of AGORA2 Salmonella enterica subsp enterica serovar Agona str 03 O 05, a genome-scale metabolic model of Salmonella enterica subsp enterica serovar Agona str 03 O 05, version 2.01: 17 reactions and 23 genes.

1. 5aizc decarboxylase, EC 4.1.1.21
   5-amino-1-(5-phospho-D-ribosyl)imidazole-4-carboxylate + H+ => 5-amino-1-(5-phospho-D-ribosyl)imidazole + CO2  (cytosol)
   Genes: (SA03_RS15885 and SA03_RS15880) or SA03_RS15885 or SA03_RS15880

2. 5-Hydroxyisourate amidohydrolase
   5-Hydroxyisourate + H2O <=> 5-Hydroxy-2-oxo-4-ureido-2,5-dihydro-1H-imidazole-5-carboxylate + H+  (cytosol)
   Genes: WP_000459942.1 or SA03_RS20165 or WP_000126601.1

3. Adenosine Deaminase, EC 3.5.4.4
   Adenosine + H2O + H+ => Inosine + Ammonium  (cytosol)
   Genes: SA03_RS22725 or WP_000565565.1

4. Purine-Nucleoside Phosphorylase (Inosine), EC 2.4.2.1, 2.4.2.15
   Inosine + phosphate <=> Hypoxanthine + alpha-D-Ribose 1-phosphate  (cytosol)
   Genes: SA03_RS23570 or SA03_RS18390 or (WP_001119748.1 or WP_000224864.1)

5. Purine-Nucleoside Phosphorylase (Deoxyinosine), EC 2.4.2.1, 2.4.2.4
   Deoxyinosine + phosphate <=> 2-Deoxy-D-ribose 1-phosphate + Hypoxanthine  (cytosol)
   Genes: SA03_RS23570 or SA03_RS18390 or (WP_000224864.1 or WP_001119748.1)

6. Purine-Nucleoside Phosphorylase (Deoxyadenosine), EC 2.4.2.1
   2-deoxyadenosine + phosphate <=> 2-Deoxy-D-ribose 1-phosphate + Adenine  (cytosol)
   Genes: SA03_RS23570 or SA03_RS18390 or (WP_000224864.1 or WP_001119748.1)

7. Purine-Nucleoside Phosphorylase (Deoxyguanosine), EC 2.4.2.1, 2.4.2.4
   Deoxyguanosine + phosphate <=> 2-Deoxy-D-ribose 1-phosphate + Guanine  (cytosol)
   Genes: SA03_RS23570 or SA03_RS18390 or (WP_001119748.1 or WP_000224864.1)

8. Guanine Deaminase, EC 3.5.4.3
   Guanine + H2O + H+ => Ammonium + Xanthine  (cytosol)
   Genes: SA03_RS22725 or WP_000565565.1

9. Xanthine phosphoribosyltransferase, reversible, EC 2.4.2.22, 2.4.2.8
   Diphosphate + Xanthosine 5-phosphate <=> 5-Phospho-alpha-D-ribose 1-diphosphate + Xanthine  (cytosol)
   Genes: SA03_RS26240 or SA03_RS25560 or WP_001292018.1

10. Purine-Nucleoside Phosphorylase (Guanosine), EC 2.4.2.1, 2.4.2.15
   Guanosine + phosphate <=> Guanine + alpha-D-Ribose 1-phosphate  (cytosol)
   Genes: SA03_RS23570 or SA03_RS18390 or (WP_000224864.1 or WP_001119748.1)

11. Purine nucleoside:orthophosphate ribosyltransferase
   Nebularine + phosphate <=> Purine + alpha-D-Ribose 1-phosphate  (cytosol)
   Genes: WP_000224864.1 or WP_001119748.1

12. adenosine hydrolase, EC 3.2.2.8
   Adenosine + H2O => Adenine + D-ribose  (cytosol)
   Genes: SA03_RS23960

13. allantoinase, EC 3.5.2.5
   Allantoin + H2O => allantoate + H+  (cytosol)
   Genes: SA03_RS15935

14. Allantoate amidinohydrolase, EC 3.5.3.4
   allantoate + H2O <=> (-)-Ureidoglycolate + Urea  (cytosol)
   Genes: WP_000195681.1

15. ureidoglycolate dehydrogenase, EC 1.1.1.154
   NAD+ + (-)-Ureidoglycolate => H+ + NADH + Oxalureate  (cytosol)
   Genes: (WP_000104231.1 or WP_000703929.1 or SA03_RS15910) or (WP_000703929.1 or SA03_RS15910 or WP_000104231.1)

16. (S)-urdglyc[c]:nad[c]P+ oxidoreductase, EC 1.1.1.154
   NADP+ + (-)-Ureidoglycolate <=> H+ + NADPH + Oxalureate  (cytosol)
   Genes: (WP_000104231.1 or WP_000703929.1 or SA03_RS15910) or (WP_000104231.1 or SA03_RS15910 or WP_000703929.1)

17. 5-Nucleotidase (IMP), EC 3.1.3.5, 3.1.3.99
   H2O + IMP => Inosine + phosphate  (cytosol)
   Genes: SA03_RS22450 or SA03_RS23875 or SA03_RS16075

Genes: SA03_RS15885, SA03_RS15880, WP_000459942.1, SA03_RS20165, WP_000126601.1, SA03_RS22725, WP_000565565.1, SA03_RS23960, WP_000195681.1, SA03_RS15935, SA03_RS22450, SA03_RS23875, SA03_RS16075, WP_000224864.1, WP_001119748.1, SA03_RS23570, SA03_RS18390, WP_000104231.1, WP_000703929.1, SA03_RS15910, SA03_RS26240, SA03_RS25560, WP_001292018.1

Subsystem: Purine catabolism